One subsystem of Gut microbiome atlas model msp_0207, a genome-scale metabolic model of [Roseburia] sp. CAG:380 (metagenomic species pangenome msp_0207): 18 reactions.
The model file names no subsystems; reactions are grouped by the subsystem or pathway that their identifiers have in BiGG, VMH, KEGG or MetaCyc, so a group may be only a fragment of its pathway.

1. NAD+ phosphohydrolase, EC 3.6.1.22, 3.6.1.9
   H2O + NAD → AMP + Nicotinamide ribonucleotide  (cytosol)

2. ATP:nicotinamide-nucleotide adenylyltransferase, EC 2.7.7.1, 2.7.7.18
   ATP + Nicotinamide ribonucleotide ⇌ NAD + PPi  (cytosol)

3. Nicotinamide-D-ribonucleotide amidohydrolase, EC 3.5.1.42
   H2O + Nicotinamide ribonucleotide → NH3 + Nicotinate ribonucleotide  (cytosol)

4. Nicotinate D-ribonucleotide:pyrophosphate phosphoribosyltransferase, EC 2.4.2.11
   PPi + Nicotinate ribonucleotide ⇌ H+ + PRPP + Niacin  (cytosol)

5. Nicotinate-nucleotide:pyrophosphate phosphoribosyltransferase, EC 2.4.2.19
   CO2 + PPi + Nicotinate ribonucleotide ⇌ 2 H+ + PRPP + Quinolinate  (cytosol)

6. Nicotinate D-ribonucleoside:orthophosphate ribosyltransferase, EC 2.4.2.1
   Phosphate + Nicotinate D-ribonucleoside ⇌ Niacin + Ribose 1-phosphate  (cytosol)

7. N-Ribosylnicotinamide:orthophosphate ribosyltransferase, EC 2.4.2.1
   Phosphate + N-Ribosylnicotinamide ⇌ Nicotinamide + Ribose 1-phosphate  (cytosol)

8. Nicotinamide amidohydrolase, EC 3.5.1.19
   H2O + Nicotinamide → NH3 + Niacin  (cytosol)

9. ATP:nicotinamide-nucleotide adenylyltransferase, EC 2.7.7.1, 2.7.7.18
   ATP + Nicotinate ribonucleotide ⇌ PPi + Deamido-NAD  (cytosol)

10. Deamido-NAD+:L-glutamine amido-ligase (AMP-forming), EC 6.3.5.1
   H2O + ATP + L-Glutamine + Deamido-NAD → NAD + PPi + AMP + L-Glutamate  (cytosol)

11. Deamino-NAD+ nucleotidohydrolase, EC 3.6.1.9, 3.6.1.22
   H2O + Deamido-NAD → AMP + Nicotinate ribonucleotide  (cytosol)

12. Nicotinate D-ribonucleotide phosphohydrolase, EC 3.1.3.5
   H2O + Nicotinate ribonucleotide → Phosphate + H+ + Nicotinate D-ribonucleoside  (cytosol)

13. Nicotinamide ribonucleotide phosphohydrolase, EC 3.1.3.5
   H2O + Nicotinamide ribonucleotide → Phosphate + H+ + N-Ribosylnicotinamide  (cytosol)

14. N-Ribosylnicotinamide ribohydrolase, EC 3.2.2.1
   H2O + N-Ribosylnicotinamide → H+ + D-Ribose + Nicotinamide  (cytosol)

15. ATP:NAD+ 2'-phosphotransferase, EC 2.7.1.23
   ATP + NAD → NADP + ADP  (cytosol)

16. L-aspartate oxidase, EC 1.4.3.16
   O2 + L-Aspartate → H2O2 + H+ + Iminoaspartate  (cytosol)

17. quinolinate synthase, EC 2.5.1.72
   Glycerone-phosphate + Iminoaspartate → 2 H2O + Phosphate + H+ + Quinolinate  (cytosol)

18. 2,3-Dimethylmalate hydro-lyase, EC 4.2.1.85
   2,3-Dimethylmalate ⇌ H2O + Dimethylmaleic acid  (cytosol)

Subsystem: Nicotinate and nicotinamide metabolism